KBase model GCF_000283615.1: Glyoxylate and dicarboxylate metabolism
Organism: Tetragenococcus halophilus NBRC 12172
5 reactions and 4 genes.
The model file names no subsystems; reactions are grouped by the subsystem or pathway that their identifiers have in BiGG, VMH, KEGG or MetaCyc, so a group may be only a fragment of its pathway.

reaction | equation | compartment | EC | gene rule | PMID
rxn01280_c0: (R)-Glycerate:NAD+ oxidoreductase | NAD + Glycerate <=> NADH + H+ + Tartronate semialdehyde | cytosol | 1.1.1.60 | TEH_RS02530 and TEH_RS09460 | -
rxn01281_c0: (R)-Glycerate:NADP+ oxidoreductase | NADP + Glycerate <=> NADPH + H+ + Tartronate semialdehyde | cytosol | 1.1.1.60 | TEH_RS02530 and TEH_RS09460 | -
rxn00980_c0: 2-Phosphoglycolate phosphohydrolase | H2O + 2-Phosphoglycolate => Phosphate + Glycolate | cytosol | 3.1.3.18 | TEH_RS04420 | -
rxn00333_c0: Glycolate:oxygen 2-oxidoreductase | O2 + Glycolate => H2O2 + Glyoxalate | cytosol | 1.1.3.15 | TEH_RS05785 | -
rxn00979_c0: glycolaldehyde:NAD+ oxidoreductase | H2O + NAD + Glycolaldehyde => NADH + 2 H+ + Glycolate | cytosol | 1.2.1.21 | - | -